Thiamine metabolism in Campylobacter jejuni subsp. jejuni 81116
Subsystem of 407148.6 (emmamglass/PATHGENN), a genome-scale metabolic model of Campylobacter jejuni subsp. jejuni 81116. It holds 9 reactions and 10 genes.
The model file names no subsystems; reactions are grouped by the subsystem or pathway that their identifiers have in BiGG, VMH, KEGG or MetaCyc, so a group may be only a fragment of its pathway.
The model names genes by KEGG entries, such as cju:C8J_0415. These are probably homologs, not this organism's own genes.

1. Thiamin Hydrolase (rxn32104_c), EC 3.5.99.2
   Toxopyrimidine + 4-Methyl-5--2-hydroxyethyl-thiazole -> H2O + Thiamin  (cytosol)
   Genes: cju:C8J_0415

2. Thiamine Pyrophosphokinase (rxn32226_c), EC 2.7.6.2
   Thiamin + ATP <-> AMP + TPP + H+  (cytosol)
   Genes: cac:CA_C1731

3. Thiamin Diphosphate Phosphohydrolase (rxn31790_c), EC 3.6.1.15
   H2O + TPP <-> Phosphate + H+ + Thiamine phosphate  (cytosol)
   Genes: psuu:Psuf_007680

4. ATP:thiamin-phosphate phosphotransferase (rxn38718_c), EC 2.7.4.16
   Thiamine phosphate + ATP -> ADP + TPP  (cytosol)
   Genes: fin:KQS_13370 or cju:C8J_1364

5. Tmp-Ppase (rxn29006_c), EC 2.5.1.3
   4-Methyl-5--2-phosphoethyl-thiazole + 4-Amino-2-methyl-5-diphosphomethylpyrimidine + H+ <-> PPi + Thiamine phosphate  (cytosol)
   Genes: cjj:CJJ81176_1099 or cju:C8J_0980

6. Rxnqt-4191.D (rxn33098_c), EC 3.1.3.-, 3.1.3.100, 3.1.3.2
   H2O + Thiamine phosphate -> Phosphate + H+ + Thiamin  (cytosol)
   Genes: psuu:Psuf_007680 or llm:llmg_1854

7. 1-Deoxy-D-Xylulose-5-Phosphate Synthase (rxn27845_c), EC 2.2.1.7
   Pyruvate + H+ + Glyceraldehyde3-phosphate -> CO2 + 1-deoxy-D-xylulose5-phosphate  (cytosol)
   Genes: cju:C8J_0298

8. Hydroxymethylpyrimidine Kinase (Phosphorylating) (rxn28046_c), EC 2.7.1.49
   ATP + Toxopyrimidine <-> ADP + H+ + 4-Amino-5-phosphomethyl-2-methylpyrimidine  (cytosol)
   Genes: cju:C8J_1023

9. Hydroxymethylpyrimidine Phosphokinase (rxn28109_c), EC 2.7.4.7
   4-Amino-5-phosphomethyl-2-methylpyrimidine + ATP <-> ADP + 4-Amino-2-methyl-5-diphosphomethylpyrimidine  (cytosol)
   Genes: cju:C8J_1023